AGORA2 Streptococcus pneumoniae 7879 04: Tryptophan metabolism
Organism: Streptococcus pneumoniae 7879 04
8 reactions and 10 genes.

reaction | equation | compartment | EC | gene rule | PMID
ANS: anthranilate synthase | chorismate + L-glutamine -> anthranilate + L-glutamate + H+ + Pyruvate | cytosol | 4.1.3.27 | 760870.3.1722_2.peg or 760870.3.1723_1.peg | -
ANPRT: anthranilate phosphoribosyltransferase | anthranilate + 5-Phospho-alpha-D-ribose 1-diphosphate -> Diphosphate + N-(5-Phospho-D-ribosyl)anthranilate | cytosol | 2.4.2.18 | 760870.3.1721_5.peg | -
PRAI: phosphoribosylanthranilate isomerase | N-(5-Phospho-D-ribosyl)anthranilate <-> 1-(2-Carboxyphenylamino)-1-deoxy-D-ribulose 5-phosphate | cytosol | 5.3.1.24 | 760870.3.1719_6.peg | -
IGPS: indole-3-glycerol-phosphate synthase | 1-(2-Carboxyphenylamino)-1-deoxy-D-ribulose 5-phosphate + H+ -> C-(3-Indolyl)-glycerol 3-phosphate + CO2 + H2O | cytosol | 4.1.1.48 | 760870.3.1720_9.peg | -
TRPS1: tryptophan synthase (indoleglycerol phosphate) | C-(3-Indolyl)-glycerol 3-phosphate + L-serine -> Glyceraldehyde 3-phosphate + H2O + L-tryptophan | cytosol | 4.2.1.20 | 760870.3.1717_10.peg or 760870.3.1718_11.peg | -
TRPS3r: (1S,2R)-1-C-(indol-3-yl)glycerol 3-phosphate | C-(3-Indolyl)-glycerol 3-phosphate <-> Glyceraldehyde 3-phosphate + Indole | cytosol | 4.2.1.20 | CN42_RS11540 and unknown gene | -
TRPS2: tryptophan synthase (indole) | Indole + L-serine -> H2O + L-tryptophan | cytosol | 4.2.1.122, 4.2.1.20 | unknown gene and CN42_RS11540 | -
ANS2: anthranilate synthase 2 | chorismate + Ammonium -> anthranilate + H2O + H+ + Pyruvate | cytosol | 4.1.3.27 | CN42_RS11565 and CN42_RS11560 | -

Genes: 760870.3.1721_5.peg, 760870.3.1722_2.peg, 760870.3.1723_1.peg, CN42_RS11565, CN42_RS11560, 760870.3.1720_9.peg, 760870.3.1719_6.peg, 760870.3.1717_10.peg, 760870.3.1718_11.peg, CN42_RS11540